Nicotinate and nicotinamide metabolism in Gardnerella vaginalis
Subsystem of 2702.152 (emmamglass/bacterialvaginosis_interactions), a genome-scale metabolic model of Gardnerella vaginalis. It holds 10 reactions and 12 genes.
The model file names no subsystems; reactions are grouped by the subsystem or pathway that their identifiers have in BiGG, VMH, KEGG or MetaCyc, so a group may be only a fragment of its pathway.
Identifiers like gvh:HMPREF9231_0707 are KEGG genes, often of other species, which seem to stand in for this genome's matching genes.

1. Atp:Nicotinamide-Nucleotide Adenylyltransferase, Nucleus, EC 2.7.7.1, 2.7.7.18
   Nicotinamide ribonucleotide + ATP <=> NAD + PPi  (cytosol)
   Genes: gvh:HMPREF9231_0707 or mul:MUL_3692

2. Nicotinamide-D-ribonucleotide amidohydrolase, EC 3.5.1.42
   H2O + Nicotinamide ribonucleotide <=> NH3 + Nicotinate ribonucleotide  (cytosol)
   Genes: gvg:HMPREF0421_20869

3. Atp:Nicotinamide-Nucleotide Adenylyltransferase, Nucleus, EC 2.7.7.1, 2.7.7.18
   ATP + Nicotinate ribonucleotide => Deamido-NAD + PPi  (cytosol)
   Genes: gvh:HMPREF9231_0707 or mul:MUL_3692

4. Nad(+) Synthase (Glutamine-Hydrolysing), EC 6.3.5.1
   H2O + ATP + L-Glutamine + Deamido-NAD => NAD + PPi + AMP + L-Glutamate + 2 H+  (cytosol)
   Genes: gvg:HMPREF0421_20632

5. Nicotinate Phosphoribosyltransferase, EC 2.4.2.11
   PPi + Nicotinate ribonucleotide <=> PRPP + Niacin  (cytosol)
   Genes: aaxa:NCTC10138_01451 or gvh:HMPREF9231_0401

6. Nicotinamidase, EC 3.5.1.19, 3.5.1.4
   H2O + Nicotinamide <=> NH3 + Niacin  (cytosol)
   Genes: tep:TepRe1_1603

7. Nicotinate D-ribonucleotide phosphohydrolase, EC 3.1.3.5
   H2O + Nicotinate ribonucleotide => Nicotinate D-ribonucleoside + Phosphate  (cytosol)
   Genes: bih:BIP78_1623

8. Rxnbwi-19.X, EC 2.7.1.23
   ATP + NAD <=> NADP + ADP + H+  (cytosol)
   Genes: gvg:HMPREF0421_20594

9. Nicotinamide ribonucleotide phosphohydrolase, EC 3.1.3.5
   H2O + Nicotinamide ribonucleotide <=> Phosphate + N-Ribosylnicotinamide  (cytosol)
   Genes: bih:BIP78_1623

10. N-ribosylnicotinamide ribohydrolase, EC 3.2.2.-, 3.2.2.1
   N-Ribosylnicotinamide + H2O => Nicotinamide + beta-D-Ribofuranose + H+  (cytosol)
   Genes: tta:Theth_1215 or gvh:HMPREF9231_1032 or gvg:HMPREF0421_21146

Genes: gvh:HMPREF9231_0707, mul:MUL_3692, tta:Theth_1215, gvh:HMPREF9231_1032, gvg:HMPREF0421_21146, tep:TepRe1_1603, gvg:HMPREF0421_20632, gvg:HMPREF0421_20869, aaxa:NCTC10138_01451, gvh:HMPREF9231_0401, gvg:HMPREF0421_20594, bih:BIP78_1623